Chlorocyclohexane and chlorobenzene degradation in Paenibacillus mucilaginosus 3016
Subsystem of Path2Models BMID000000141489, a genome-scale metabolic model of Paenibacillus mucilaginosus 3016. It holds 12 reactions and 4 genes.
The model assigns no subsystems; reactions are grouped by the KEGG pathway of their KEGG reaction, so a group may be only a fragment of its pathway. Arrows are two-way because the pipeline did not curate directions.

1. 4-carboxymethylenebut-2-en-4-olide lactonohydrolase (MNXR60298_i), EC 3.1.1.45
   H2O + trans-dienelactone ⇌ H(+) + maleylacetate  (intracellular)
   Genes: PM3016_5705

2. 4-Carboxymethylenebut-2-en-4-olide lactonohydrolase (MNXR10798_i), EC 3.1.1.45
   H2O + 4-carboxylatomethylenebut-2-en-4-olide ⇌ H(+) + maleylacetate  (intracellular)
   Genes: PM3016_5705

3. 1,3,4,6-tetrachloro-1,4-cyclohexadiene chlorohydrolase (MNXR12857_i), EC 3.8.1.5
   H2O + (3R,6R)-1,3,4,6-tetrachlorocyclohexa-1,4-diene ⇌ H(+) + 2,4,5-trichlorocyclohexa-2,5-dien-1-ol + Cl(-)  (intracellular)
   Genes: PM3016_4271

4. R05370 (MNXR16047_i), EC 3.8.1.5
   H2O + 2,4,5-trichlorocyclohexa-2,5-dien-1-ol ⇌ H(+) + Cl(-) + 2,5-dichloro-2,5-cyclohexadiene-1,4-diol  (intracellular)
   Genes: PM3016_4271

5. beta-hexachlorocyclohexane halidohydrolase (MNXR12293_i), EC 3.8.1.5
   H2O + beta-hexachlorocyclohexane ⇌ H(+) + Cl(-) + beta-2,3,4,5,6-Pentachlorocyclohexanol  (intracellular)
   Genes: PM3016_4271

6. beta-2,3,4,5,6-Pentachlorocyclohexanol halidohydrolase (MNXR12865_i), EC 3.8.1.5
   H2O + beta-2,3,4,5,6-Pentachlorocyclohexanol ⇌ H(+) + Cl(-) + beta-2,3,5,6-Tetrachloro-1,4-cyclohexanediol  (intracellular)
   Genes: PM3016_4271

7. R05390 (MNXR16060_i), EC 5.5.1.1
   H(+) + 3-chloro-cis,cis-muconate(2-) ⇌ CO(2) + Cl(-) + protoanemonin  (intracellular)
   Genes: PM3016_5909

8. Protoanemonin lactonohydrolase (MNXR41907_i), EC 3.1.1.45
   H2O + protoanemonin ⇌ H(+) + cis-Acetylacrylate  (intracellular)
   Genes: PM3016_5705

9. 4-carboxymethylenebut-2-en-4-olide lactonohydrolase (MNXR60296_i), EC 3.1.1.45
   H2O + 2,5-dichloro-trans-dienelactone ⇌ H(+) + 2,5-dichloro-4-oxohex-2-enedioate(2-)  (intracellular)
   Genes: PM3016_5705

10. benzene,NADH:oxygene 1,2-oxidoreductase (MNXR7517_i), EC 1.14.12.3
   H(+) + NADH(2-) + benzene + dioxygen ⇌ cis-1,2-dihydrobenzene-1,2-diol + NAD(+)  (intracellular)
   Genes: PM3016_3849

11. R05511 (MNXR16163_i), EC 3.1.1.45
   H2O + cis-2-chloro-4-carboxylatomethylenebut-2-en-1,4-olide ⇌ H(+) + 2-chloromaleylacetate  (intracellular)
   Genes: PM3016_5705

12. 2,3,5-trichlorodienelactone lactonohydrolase (MNXR61046_i), EC 3.1.1.45
   H2O + 2,3,5-Trichlorodienelactone ⇌ H(+) + 2,3,5-trichloromaleylacetic acid  (intracellular)
   Genes: PM3016_5705